# Cardiolipin Biosynthesis CL(i-15:0/i-15:0/i-15:0/i-21:0) (PW599929)

Organism: Bos taurus
Category: Metabolic
Propagated by homology from PW451666

## Summary
Cardiolipin (CL) is an important component of the inner mitochondrial membrane where it constitutes about 20% of the total lipid composition. It is essential for the optimal function of numerous enzymes that are involved in mitochondrial energy metabolism (Wikipedia). Cardiolipin biosynthesis occurs mainly in the mitochondria, but there also exists an alternative synthesis route for CDP-diacylglycerol that takes place in the endoplasmic reticulum. This second route may supplement this pathway. All membrane-localized enzymes are coloured dark green in the image. First, dihydroxyacetone phosphate (or glycerone phosphate) from glycolysis is used by the cytosolic enzyme glycerol-3-phosphate dehydrogenase [NAD(+)] to synthesize sn-glycerol 3-phosphate. Second, the mitochondrial outer membrane enzyme glycerol-3-phosphate acyltransferase esterifies an acyl-group to the sn-1 position of sn-glycerol 3-phosphate to form 1-acyl-sn-glycerol 3-phosphate (lysophosphatidic acid or LPA). Third, the enzyme 1-acyl-sn-glycerol-3-phosphate acyltransferase converts LPA into phosphatidic acid (PA or 1,2-diacyl-sn-glycerol 3-phosphate) by esterifying an acyl-group to the sn-2 position of the glycerol backbone. PA is then transferred to the inner mitochondrial membrane to continue cardiolipin synthesis. Fourth, magnesium-dependent phosphatidate cytidylyltransferase catalyzes the conversion of PA into CDP-diacylglycerol. Fifth, CDP-diacylglycerol--glycerol-3-phosphate 3-phosphatidyltransferase synthesizes phosphatidylglycerophosphate (PGP). Sixth, phosphatidylglycerophosphatase and protein-tyrosine phosphatase dephosphorylates PGP to form phosphatidylglycerol (PG). Last, cardiolipin synthase catalyzes the synthesis of cardiolipin by transferring a phosphatidyl group from a second CDP-diacylglycerol to PG. It requires a divalent metal cation cofactor.

## Proteins
Glycerol-3-phosphate dehydrogenase [NAD(+)], cytoplasmic (GPD1, Q5EA88); Glycerol-3-phosphate dehydrogenase [NAD(+)], cytoplasmic (GPD1, Q2HJE6); Phosphatidate cytidylyltransferase 2 (CDS2, A0JNC1); CDP-diacylglycerol--glycerol-3-phosphate 3-phosphatidyltransferase, mitochondrial (PGS1, Q2KJ28); Glycerol-3-phosphate acyltransferase; 1-Acyl-sn-glycerol-3-phosphate acyltransferase epsilon; Phosphatidylglycerophosphatase and protein-tyrosine phosphatase 1; Cardiolipin synthase

## Genes in the diagram
GPAM, AGPAT4, PTPMT1, CRLS1

## Metabolites
CDP-DG(i-15:0/i-15:0); CDP-DG(i-15:0/i-21:0); Coenzyme A; Cytidine monophosphate; Cytidine triphosphate; Dihydroxyacetone phosphate; Glycerol 3-phosphate; Hydrogen Ion; Isopentadecanoyl-CoA; LysoPA(i-15:0/0:0); NAD; NADH; PA(i-15:0/i-15:0); PG(16:0/16:0); Phosphate; Pyrophosphate; Water

## Reactions among these elements
1. Dihydroxyacetone phosphate + NADH => Glycerol 3-phosphate + NAD; catalysed by Glycerol-3-phosphate dehydrogenase [NAD(+)], cytoplasmic (GPD1)
2. Isopentadecanoyl-CoA + Glycerol 3-phosphate => Coenzyme A + LysoPA(i-15:0/0:0); catalysed by Glycerol-3-phosphate acyltransferase